One subsystem of sbicolor_3.1.1 (samseaver/RNASeq_Enzyme_Abundance), a genome-scale metabolic model of an organism or community that the file does not name: 3 reactions and 4 genes.
The model file names no subsystems; reactions are grouped by the subsystem or pathway that their identifiers have in BiGG, VMH, KEGG or MetaCyc, so a group may be only a fragment of its pathway.

- L-Glutamine + Chorismate <=> L-Glutamate + ADC in the stroma. chorismate:L-glutamine aminotransferase (EC 2.6.1.85), encoded by Sobic.010G250200 and Sobic.010G250200.
- ATP + L-Glutamate + Tetrahydrofolate <=> ADP + Phosphate + H+ + THF-L-glutamate in the stroma. Tetrahydrofolate:L-glutamate gamma-ligase (ADP-forming) (EC 6.3.2.17), encoded by Sobic.001G535500 or Sobic.001G201900.
- ADC => Pyruvate + H+ + ABEE in the stroma. 4-amino-4-deoxychorismate lyase (EC 4.1.3.38), encoded by Sobic.004G122800.

Subsystem: Folate biosynthesis